# Biosynthesis of secondary metabolites - Algoriphagus sp. NBT04N3 (part 1 of 3)
KEGG pathway algo01110
Organism: Algoriphagus sp. NBT04N3 (Prokaryotes > Bacteria > Bacteroidota > Algoriphagus)
Derived from the reference map by orthology, which does not show that the pathway is active here.
Class: Pathway map

[Valine/isoleucine biosynthesis, pyruvate => valine / 2-oxobutanoate => isoleucine (module M00019, complete in this genome)]
1. Pyruvate <=> (S)-2-Acetolactate. (S)-2-Acetolactate + CO2 <=> 2 Pyruvate (R00226, EC 2.2.1.6). Catalysed by acetolactate synthase I/II/III large subunit: ilvB (GYM62_00540); acetolactate synthase I/III small subunit: ilvN (GYM62_00545).
2. (S)-2-Acetolactate <=> 3-Hydroxy-3-methyl-2-oxobutanoic acid (R05071, EC 1.1.1.86). Catalysed by ketol-acid reductoisomerase: ilvC (GYM62_00550).
3. 3-Hydroxy-3-methyl-2-oxobutanoic acid <=> (R)-2,3-Dihydroxy-3-methylbutanoate. (R)-2,3-Dihydroxy-3-methylbutanoate + NADP+ <=> 3-Hydroxy-3-methyl-2-oxobutanoic acid + NADPH + H+ (R04440, EC 1.1.1.86). Catalysed by ketol-acid reductoisomerase: ilvC.
* Alternative to steps 2-3: (S)-2-Acetolactate => (R)-2,3-Dihydroxy-3-methylbutanoate. (R)-2,3-Dihydroxy-3-methylbutanoate + NADP+ <=> (S)-2-Acetolactate + NADPH + H+ (R04439, EC 1.1.1.86). Catalysed by ketol-acid reductoisomerase: ilvC.
4. (R)-2,3-Dihydroxy-3-methylbutanoate <=> 3-Methyl-2-oxobutanoic acid. (R)-2,3-Dihydroxy-3-methylbutanoate <=> 3-Methyl-2-oxobutanoic acid + H2O (R04441, EC 4.2.1.9). Catalysed by dihydroxy-acid dehydratase: ilvD (GYM62_00535).
5. 3-Methyl-2-oxobutanoic acid <=> L-Valine. L-Valine + 2-Oxoglutarate <=> 3-Methyl-2-oxobutanoic acid + L-Glutamate (R01214, EC 2.6.1.42). Catalysed by branched-chain amino acid aminotransferase: GYM62_02440, GYM62_05700, GYM62_08410.
6. New starting compound: 2-Oxobutanoate <=> (S)-2-Aceto-2-hydroxybutanoate. Pyruvate + 2-Oxobutanoate <=> (S)-2-Aceto-2-hydroxybutanoate + CO2 (R08648, EC 2.2.1.6). Catalysed by acetolactate synthase I/II/III large subunit: ilvB; acetolactate synthase I/III small subunit: ilvN.
7. (S)-2-Aceto-2-hydroxybutanoate <=> (R)-3-Hydroxy-3-methyl-2-oxopentanoate (R05069, EC 1.1.1.86). Catalysed by ketol-acid reductoisomerase: ilvC.
8. (R)-3-Hydroxy-3-methyl-2-oxopentanoate <=> (R)-2,3-Dihydroxy-3-methylpentanoate. (R)-2,3-Dihydroxy-3-methylpentanoate + NADP+ <=> (R)-3-Hydroxy-3-methyl-2-oxopentanoate + NADPH + H+ (R05068, EC 1.1.1.86). Catalysed by ketol-acid reductoisomerase: ilvC.
9. (R)-2,3-Dihydroxy-3-methylpentanoate <=> (S)-3-Methyl-2-oxopentanoic acid. (R)-2,3-Dihydroxy-3-methylpentanoate <=> (S)-3-Methyl-2-oxopentanoic acid + H2O (R05070, EC 4.2.1.9). Catalysed by dihydroxy-acid dehydratase: ilvD.
10. (S)-3-Methyl-2-oxopentanoic acid <=> L-Isoleucine. L-Isoleucine + 2-Oxoglutarate <=> (S)-3-Methyl-2-oxopentanoic acid + L-Glutamate (R02199, EC 2.6.1.42). Catalysed by branched-chain amino acid aminotransferase: GYM62_02440, GYM62_05700, GYM62_08410.

[Histidine biosynthesis, PRPP => histidine (module M00026, complete in this genome)]
1. 5-Phospho-alpha-D-ribose 1-diphosphate <=> 1-(5-Phospho-D-ribosyl)-ATP. 1-(5-Phospho-D-ribosyl)-ATP + Diphosphate <=> ATP + 5-Phospho-alpha-D-ribose 1-diphosphate (R01071, EC 2.4.2.17). Catalysed by ATP phosphoribosyltransferase: GYM62_07825.
2. 1-(5-Phospho-D-ribosyl)-ATP <=> Phosphoribosyl-AMP. 1-(5-Phospho-D-ribosyl)-ATP + H2O <=> Phosphoribosyl-AMP + Diphosphate (R04035, EC 3.6.1.31). Catalysed by phosphoribosyl-AMP cyclohydrolase / phosphoribosyl-ATP pyrophosphohydrolase: GYM62_01200.
3. Phosphoribosyl-AMP <=> 5-(5-Phospho-D-ribosylaminoformimino)-1-(5-phosphoribosyl)-imidazole-4-carboxamide. Phosphoribosyl-AMP + H2O <=> 5-(5-Phospho-D-ribosylaminoformimino)-1-(5-phosphoribosyl)-imidazole-4-carboxamide (R04037, EC 3.5.4.19). Catalysed by phosphoribosyl-AMP cyclohydrolase / phosphoribosyl-ATP pyrophosphohydrolase: GYM62_01200.
4. 5-(5-Phospho-D-ribosylaminoformimino)-1-(5-phosphoribosyl)-imidazole-4-carboxamide <=> N-(5'-Phospho-D-1'-ribulosylformimino)-5-amino-1-(5''-phospho-D-ribosyl)-4-imidazolecarboxamide (R04640, EC 5.3.1.16). Catalysed by phosphoribosylformimino-5-aminoimidazole carboxamide ribotide isomerase: hisA (GYM62_01190), GYM62_18075.
5. N-(5'-Phospho-D-1'-ribulosylformimino)-5-amino-1-(5''-phospho-D-ribosyl)-4-imidazolecarboxamide <=> D-erythro-1-(Imidazol-4-yl)glycerol 3-phosphate. N-(5'-Phospho-D-1'-ribulosylformimino)-5-amino-1-(5''-phospho-D-ribosyl)-4-imidazolecarboxamide + L-Glutamine <=> D-erythro-1-(Imidazol-4-yl)glycerol 3-phosphate + 1-(5'-Phosphoribosyl)-5-amino-4-imidazolecarboxamide + L-Glutamate (R04558, EC 4.3.2.10). Catalysed by imidazole glycerol-phosphate synthase subunit HisF: hisF (GYM62_01195); imidazole glycerol-phosphate synthase subunit HisH: hisH (GYM62_01185).
6. D-erythro-1-(Imidazol-4-yl)glycerol 3-phosphate <=> 3-(Imidazol-4-yl)-2-oxopropyl phosphate. D-erythro-1-(Imidazol-4-yl)glycerol 3-phosphate <=> 3-(Imidazol-4-yl)-2-oxopropyl phosphate + H2O (R03457, EC 4.2.1.19). Catalysed by imidazoleglycerol-phosphate dehydratase / histidinol-phosphatase: hisB (GYM62_07840).
7. 3-(Imidazol-4-yl)-2-oxopropyl phosphate <=> L-Histidinol phosphate. L-Histidinol phosphate + 2-Oxoglutarate <=> 3-(Imidazol-4-yl)-2-oxopropyl phosphate + L-Glutamate (R03243, EC 2.6.1.9). Catalysed by histidinol-phosphate aminotransferase: GYM62_04875, hisC (GYM62_07835).
8. L-Histidinol phosphate <=> L-Histidinol. L-Histidinol phosphate + H2O <=> L-Histidinol + Orthophosphate (R03013, EC 3.1.3.15). Catalysed by imidazoleglycerol-phosphate dehydratase / histidinol-phosphatase: hisB.
9. L-Histidinol <=> L-Histidinal. L-Histidinol + NAD+ <=> L-Histidinal + NADH + H+ (R03012, EC 1.1.1.23). Catalysed by histidinol dehydrogenase: hisD (GYM62_07830).
10. L-Histidinal <=> L-Histidine. L-Histidinal + H2O + NAD+ <=> L-Histidine + NADH + H+ (R01163, EC 1.1.1.23). Catalysed by histidinol dehydrogenase: hisD.

[Heme biosynthesis, plants and bacteria, glutamate => heme (module M00121, complete in this genome)]
1. L-Glutamate <=> L-Glutamyl-tRNA(Glu). tRNA(Glu) + L-Glutamate + ATP <=> L-Glutamyl-tRNA(Glu) + Diphosphate + AMP (R05578, EC 6.1.1.17). Catalysed by glutamyl-tRNA synthetase: GYM62_15665.
2. L-Glutamyl-tRNA(Glu) <=> (S)-4-Amino-5-oxopentanoate. L-Glutamyl-tRNA(Glu) + NADPH + H+ <=> (S)-4-Amino-5-oxopentanoate + tRNA(Glu) + NADP+ (R04109, EC 1.2.1.70). Catalysed by glutamyl-tRNA reductase: GYM62_05485.
3. (S)-4-Amino-5-oxopentanoate <=> 5-Aminolevulinate. 5-Aminolevulinate <=> (S)-4-Amino-5-oxopentanoate (R02272, EC 5.4.3.8). Catalysed by glutamate-1-semialdehyde 2,1-aminomutase: hemL (GYM62_05405).
4. 5-Aminolevulinate <=> Porphobilinogen. 2 5-Aminolevulinate <=> Porphobilinogen + 2 H2O (R00036, EC 4.2.1.24). Catalysed by porphobilinogen synthase: hemB (GYM62_13660).
5. Porphobilinogen <=> Hydroxymethylbilane. 4 Porphobilinogen + H2O <=> Hydroxymethylbilane + 4 Ammonia (R00084, EC 2.5.1.61). Catalysed by hydroxymethylbilane synthase: hemC (GYM62_13480).
6. Hydroxymethylbilane <=> Uroporphyrinogen III. Hydroxymethylbilane <=> Uroporphyrinogen III + H2O (R03165, EC 4.2.1.75). Catalysed by uroporphyrinogen-III synthase: GYM62_15835.
7. Uroporphyrinogen III <=> Coproporphyrinogen III. Uroporphyrinogen III <=> Coproporphyrinogen III + 4 CO2 (R03197, EC 4.1.1.37). Catalysed by uroporphyrinogen decarboxylase: hemE (GYM62_13620).
8. Coproporphyrinogen III <=> Protoporphyrinogen IX. Coproporphyrinogen III + Oxygen <=> Protoporphyrinogen IX + 2 CO2 + 2 H2O (R03220, EC 1.3.3.3). Catalysed by coproporphyrinogen III oxidase: hemF (GYM62_03550). Alternatively: Coproporphyrinogen III + 2 S-Adenosyl-L-methionine <=> Protoporphyrinogen IX + 2 CO2 + 2 L-Methionine + 2 5'-Deoxyadenosine (R06895, EC 1.3.98.3). Catalysed by oxygen-independent coproporphyrinogen III oxidase: hemN (GYM62_02740).
9. Protoporphyrinogen IX => Protoporphyrin. Protoporphyrinogen IX + 3 Acceptor <=> Protoporphyrin + 3 Reduced acceptor (R12605, EC 1.3.99.-). Catalysed by protoporphyrinogen IX oxidase: GYM62_02460.
10. Protoporphyrin <=> Heme. Protoporphyrin + Fe2+ <=> Heme + 2 H+ (R00310, EC 4.98.1.1). Catalysed by protoporphyrin/coproporphyrin ferrochelatase: hemH (GYM62_15365).

[Lysine biosynthesis, DAP aminotransferase pathway, aspartate => lysine (module M00527, complete in this genome)]
1. L-Aspartate <=> 4-Phospho-L-aspartate. ATP + L-Aspartate <=> ADP + 4-Phospho-L-aspartate (R00480, EC 2.7.2.4). Catalysed by aspartate kinase: GYM62_18340, GYM62_20510; bifunctional aspartokinase / homoserine dehydrogenase 1: thrA (GYM62_20440).
2. 4-Phospho-L-aspartate <=> L-Aspartate 4-semialdehyde. L-Aspartate 4-semialdehyde + Orthophosphate + NADP+ <=> 4-Phospho-L-aspartate + NADPH + H+ (R02291, EC 1.2.1.11). Catalysed by aspartate-semialdehyde dehydrogenase: GYM62_15280.
3. L-Aspartate 4-semialdehyde <=> (2S,4S)-4-Hydroxy-2,3,4,5-tetrahydrodipicolinate. L-Aspartate 4-semialdehyde + Pyruvate <=> (2S,4S)-4-Hydroxy-2,3,4,5-tetrahydrodipicolinate + H2O (R10147, EC 4.3.3.7). Catalysed by 4-hydroxy-tetrahydrodipicolinate synthase: GYM62_10055.
4. (2S,4S)-4-Hydroxy-2,3,4,5-tetrahydrodipicolinate <=> 2,3,4,5-Tetrahydrodipicolinate. 2,3,4,5-Tetrahydrodipicolinate + NAD+ + H2O <=> (2S,4S)-4-Hydroxy-2,3,4,5-tetrahydrodipicolinate + NADH + H+ (R04198, EC 1.17.1.8). Catalysed by 4-hydroxy-tetrahydrodipicolinate reductase: dapB (GYM62_01750). Alternatively: 2,3,4,5-Tetrahydrodipicolinate + NADP+ + H2O <=> (2S,4S)-4-Hydroxy-2,3,4,5-tetrahydrodipicolinate + NADPH + H+ (R04199, EC 1.17.1.8). Catalysed by 4-hydroxy-tetrahydrodipicolinate reductase: dapB.
5. 2,3,4,5-Tetrahydrodipicolinate <=> LL-2,6-Diaminoheptanedioate. LL-2,6-Diaminoheptanedioate + 2-Oxoglutarate <=> 2,3,4,5-Tetrahydrodipicolinate + L-Glutamate + H2O (R07613, EC 2.6.1.83). Catalysed by LL-diaminopimelate aminotransferase: GYM62_08460.
6. LL-2,6-Diaminoheptanedioate <=> meso-2,6-Diaminoheptanedioate (R02735, EC 5.1.1.7). Catalysed by diaminopimelate epimerase: GYM62_17290.
7. meso-2,6-Diaminoheptanedioate <=> L-Lysine. meso-2,6-Diaminoheptanedioate <=> L-Lysine + CO2 (R00451, EC 4.1.1.20). Catalysed by diaminopimelate decarboxylase: lysA (GYM62_18395).

[Tryptophan biosynthesis, chorismate => tryptophan (module M00023, complete in this genome)]
1. Chorismate <=> Anthranilate. Chorismate + Ammonia <=> Anthranilate + Pyruvate + H2O (R00985, EC 4.1.3.27). Catalysed by anthranilate synthase component I: GYM62_01140; anthranilate synthase component II: GYM62_01145, GYM62_15560. Alternatively: Chorismate + L-Glutamine <=> Anthranilate + Pyruvate + L-Glutamate (R00986, EC 4.1.3.27). Catalysed by anthranilate synthase component I: GYM62_01140; anthranilate synthase component II: GYM62_01145, GYM62_15560.
2. Anthranilate <=> N-(5-Phospho-D-ribosyl)anthranilate. N-(5-Phospho-D-ribosyl)anthranilate + Diphosphate <=> Anthranilate + 5-Phospho-alpha-D-ribose 1-diphosphate (R01073, EC 2.4.2.18). Catalysed by anthranilate phosphoribosyltransferase: trpD (GYM62_01150).
3. N-(5-Phospho-D-ribosyl)anthranilate <=> 1-(2-Carboxyphenylamino)-1-deoxy-D-ribulose 5-phosphate (R03509, EC 5.3.1.24). Catalysed by phosphoribosylanthranilate isomerase: GYM62_01160.
4. 1-(2-Carboxyphenylamino)-1-deoxy-D-ribulose 5-phosphate <=> Indoleglycerol phosphate. 1-(2-Carboxyphenylamino)-1-deoxy-D-ribulose 5-phosphate <=> Indoleglycerol phosphate + CO2 + H2O (R03508, EC 4.1.1.48). Catalysed by indole-3-glycerol phosphate synthase: trpC (GYM62_01155).
5. Indoleglycerol phosphate <=> L-Tryptophan. L-Serine + Indoleglycerol phosphate <=> L-Tryptophan + D-Glyceraldehyde 3-phosphate + H2O (R02722, EC 4.2.1.20). Catalysed by tryptophan synthase alpha chain: GYM62_01170; tryptophan synthase beta chain: trpB (GYM62_01165).

[Threonine biosynthesis, aspartate => homoserine => threonine (module M00018, complete in this genome)]
1. L-Aspartate <=> 4-Phospho-L-aspartate. Reaction R00480 (GYM62_18340, GYM62_20510, thrA), as in step 1 of module M00527.
2. 4-Phospho-L-aspartate <=> L-Aspartate 4-semialdehyde. Reaction R02291 (GYM62_15280), as in step 2 of module M00527.
3. L-Aspartate 4-semialdehyde <=> L-Homoserine. L-Homoserine + NAD+ <=> L-Aspartate 4-semialdehyde + NADH + H+ (R01773, EC 1.1.1.3). Catalysed by bifunctional aspartokinase / homoserine dehydrogenase 1: thrA. Alternatively: L-Homoserine + NADP+ <=> L-Aspartate 4-semialdehyde + NADPH + H+ (R01775, EC 1.1.1.3). Catalysed by bifunctional aspartokinase / homoserine dehydrogenase 1: thrA.
4. L-Homoserine <=> O-Phospho-L-homoserine. ATP + L-Homoserine <=> ADP + O-Phospho-L-homoserine (R01771, EC 2.7.1.39). Catalysed by homoserine kinase: GYM62_20445.
5. O-Phospho-L-homoserine <=> L-Threonine. O-Phospho-L-homoserine + H2O <=> L-Threonine + Orthophosphate (R01466, EC 4.2.3.1). Catalysed by threonine synthase: thrC (GYM62_20450).

[Lycopene biosynthesis, geranylgeranyl-PP => lycopene (module M00097, complete in this genome)]
1. Geranylgeranyl diphosphate <=> Prephytoene diphosphate. 2 Geranylgeranyl diphosphate <=> Diphosphate + Prephytoene diphosphate (R02065, EC 2.5.1.32). Catalysed by 15-cis-phytoene synthase: GYM62_17090.
2. Prephytoene diphosphate <=> 15-cis-Phytoene. Prephytoene diphosphate <=> Diphosphate + 15-cis-Phytoene (R04218, EC 2.5.1.32). Catalysed by 15-cis-phytoene synthase: GYM62_17090.
3. 15-cis-Phytoene <=> 15,9'-dicis-Phytofluene. Reaction R09653. No gene is listed for this step.
4. 15,9'-dicis-Phytofluene <=> 9,15,9'-tricis-zeta-Carotene. Reaction R09654. No gene is listed for this step.
5. 9,15,9'-tricis-zeta-Carotene <=> 9,9'-dicis-zeta-Carotene. Reaction R09655. No gene is listed for this step.
6. 9,9'-dicis-zeta-Carotene <=> 7,9,9'-tricis-Neurosporene. Reaction R09656. No gene is listed for this step.
7. 7,9,9'-tricis-Neurosporene <=> 7,9,7',9'-tetracis-Lycopene. Reaction R09658. No gene is listed for this step.
8. 7,9,7',9'-tetracis-Lycopene <=> Lycopene. Reaction R07512. No gene is listed for this step.
9. From the product of step 2: 15-cis-Phytoene <=> all-trans-Phytofluene. 15-cis-Phytoene + Acceptor <=> all-trans-Phytofluene + Reduced acceptor (R09692, EC 1.3.99.28, 1.3.99.29, 1.3.99.31). Catalysed by phytoene desaturase: crtI (GYM62_17095).
10. all-trans-Phytofluene <=> all-trans-zeta-Carotene. all-trans-Phytofluene + Acceptor <=> all-trans-zeta-Carotene + Reduced acceptor (R04787, EC 1.3.99.28, 1.3.99.29, 1.3.99.31). Catalysed by phytoene desaturase: crtI.
11. all-trans-zeta-Carotene <=> all-trans-Neurosporene. all-trans-zeta-Carotene + Reduced acceptor + Oxygen <=> all-trans-Neurosporene + 2 H2O + Acceptor (R04798, EC 1.3.99.26, 1.3.99.28, 1.3.99.31). Catalysed by phytoene desaturase: crtI.
12. all-trans-Neurosporene <=> Lycopene. all-trans-Neurosporene + Reduced acceptor + Oxygen <=> Lycopene + Acceptor + 2 H2O (R04800, EC 1.3.99.26, 1.3.99.31). Catalysed by phytoene desaturase: crtI.

[Leucine biosynthesis, 2-oxoisovalerate => 2-oxoisocaproate (module M00432, complete in this genome)]
1. 3-Methyl-2-oxobutanoic acid + Acetyl-CoA <=> alpha-Isopropylmalate. alpha-Isopropylmalate + CoA <=> Acetyl-CoA + 3-Methyl-2-oxobutanoic acid + H2O (R01213, EC 2.3.3.13). Catalysed by 2-isopropylmalate synthase: GYM62_00555.
2. alpha-Isopropylmalate <=> (2R,3S)-3-Isopropylmalate. alpha-Isopropylmalate <=> 2-Isopropylmaleate + H2O (R03968, EC 4.2.1.33). Catalysed by 3-isopropylmalate/(R)-2-methylmalate dehydratase large subunit: leuC (GYM62_00560); 3-isopropylmalate/(R)-2-methylmalate dehydratase small subunit: leuD (GYM62_00565). Then: (2R,3S)-3-Isopropylmalate <=> 2-Isopropylmaleate + H2O (R04001, EC 4.2.1.33). Catalysed by 3-isopropylmalate/(R)-2-methylmalate dehydratase large subunit: leuC; 3-isopropylmalate/(R)-2-methylmalate dehydratase small subunit: leuD.
3. (2R,3S)-3-Isopropylmalate => 4-Methyl-2-oxopentanoate. (2R,3S)-3-Isopropylmalate + NAD+ <=> (2S)-2-Isopropyl-3-oxosuccinate + NADH + H+ (R04426, EC 1.1.1.85). Catalysed by 3-isopropylmalate dehydrogenase: leuB (GYM62_00575). Then: 4-Methyl-2-oxopentanoate + CO2 <=> (2S)-2-Isopropyl-3-oxosuccinate (R01652). Non-enzymatic.

[dTDP-L-Rha biosynthesis, Glc-1P => dTDP-L-Rha (module M00793, complete in this genome)]
1. D-Glucose 1-phosphate <=> dTDP-glucose. dTTP + D-Glucose 1-phosphate <=> Diphosphate + dTDP-glucose (R02328, EC 2.7.7.24). Catalysed by glucose-1-phosphate thymidylyltransferase: rfbA (GYM62_07430).
2. dTDP-glucose <=> dTDP-4-oxo-6-deoxy-D-glucose. dTDP-glucose <=> dTDP-4-oxo-6-deoxy-D-glucose + H2O (R06513, EC 4.2.1.46). Catalysed by dTDP-glucose 4,6-dehydratase: rfbB (GYM62_07720).
3. dTDP-4-oxo-6-deoxy-D-glucose <=> dTDP-4-dehydro-beta-L-rhamnose (R06514, EC 5.1.3.13). Catalysed by dTDP-4-dehydrorhamnose 3,5-epimerase: rfbC (GYM62_16905).
4. dTDP-4-dehydro-beta-L-rhamnose <=> dTDP-L-rhamnose. dTDP-L-rhamnose + NADP+ <=> dTDP-4-dehydro-beta-L-rhamnose + NADPH + H+ (R02777, EC 1.1.1.133). Catalysed by dTDP-4-dehydrorhamnose reductase: GYM62_13470.

[Astaxanthin biosynthesis, beta-carotene => astaxanthin (module M01044, complete in this genome)]
1. beta-Carotene <=> Echinenone. beta-Carotene + 2 Reduced acceptor + 2 Oxygen <=> Echinenone + 2 Acceptor + 3 H2O (R05345, EC 1.14.99.63). Catalysed by beta-carotene/zeaxanthin 4-ketolase: GYM62_17075.
2. Echinenone <=> Canthaxanthin. Echinenone + 2 Reduced acceptor + 2 Oxygen <=> Canthaxanthin + 2 Acceptor + 3 H2O (R07563, EC 1.14.99.63). Catalysed by beta-carotene/zeaxanthin 4-ketolase: GYM62_17075.
3. Canthaxanthin <=> Phoenicoxanthin. Canthaxanthin + 2 Reduced ferredoxin + H+ + Oxygen <=> Phoenicoxanthin + 2 Oxidized ferredoxin + H2O (R07568, EC 1.14.15.24). Catalysed by beta-carotene 3-hydroxylase: GYM62_17110.
4. Phoenicoxanthin <=> Astaxanthin. Phoenicoxanthin + 2 Reduced ferredoxin + H+ + Oxygen <=> Astaxanthin + 2 Oxidized ferredoxin + H2O (R07572, EC 1.14.15.24). Catalysed by beta-carotene 3-hydroxylase: GYM62_17110.

[Zeaxanthin biosynthesis, lycopene => beta-carotene => zeaxanthin (module M01045, complete in this genome)]
1. Lycopene <=> gamma-Carotene (R05341, EC 5.5.1.19). Catalysed by lycopene beta-cyclase: GYM62_08790.
2. gamma-Carotene <=> beta-Carotene (R03824, EC 5.5.1.19). Catalysed by lycopene beta-cyclase: GYM62_08790.
3. beta-Carotene <=> beta-Cryptoxanthin. beta-Carotene + 2 Reduced ferredoxin + H+ + Oxygen <=> beta-Cryptoxanthin + 2 Oxidized ferredoxin + H2O (R07558, EC 1.14.15.24). Catalysed by beta-carotene 3-hydroxylase: GYM62_17110.
4. beta-Cryptoxanthin <=> Zeaxanthin. beta-Cryptoxanthin + 2 Reduced ferredoxin + H+ + Oxygen <=> Zeaxanthin + 2 Oxidized ferredoxin + H2O (R07559, EC 1.14.15.24). Catalysed by beta-carotene 3-hydroxylase: GYM62_17110.

[Riboflavin biosynthesis, plants and bacteria, GTP => riboflavin/FMN/FAD (module M00125, partly present)]
1. GTP <=> 2,5-Diamino-6-(5-phospho-D-ribosylamino)pyrimidin-4(3H)-one. GTP + 4 H2O <=> Formate + 2,5-Diamino-6-(5-phospho-D-ribosylamino)pyrimidin-4(3H)-one + 2 Orthophosphate (R00425, EC 3.5.4.25). Catalysed by 3,4-dihydroxy 2-butanone 4-phosphate synthase / GTP cyclohydrolase II: GYM62_09490.
2. 2,5-Diamino-6-(5-phospho-D-ribosylamino)pyrimidin-4(3H)-one <=> 5-Amino-6-(5'-phosphoribosylamino)uracil. 2,5-Diamino-6-(5-phospho-D-ribosylamino)pyrimidin-4(3H)-one + H2O <=> 5-Amino-6-(5'-phosphoribosylamino)uracil + Ammonia (R03459, EC 3.5.4.26). Catalysed by diaminohydroxyphosphoribosylaminopyrimidine deaminase / 5-amino-6-(5-phosphoribosylamino)uracil reductase: ribD (GYM62_17510).
3. 5-Amino-6-(5'-phosphoribosylamino)uracil <=> 5-Amino-6-(5'-phospho-D-ribitylamino)uracil. 5-Amino-6-(5'-phospho-D-ribitylamino)uracil + NADP+ <=> 5-Amino-6-(5'-phosphoribosylamino)uracil + NADPH + H+ (R03458, EC 1.1.1.193). Catalysed by diaminohydroxyphosphoribosylaminopyrimidine deaminase / 5-amino-6-(5-phosphoribosylamino)uracil reductase: ribD.
4. 5-Amino-6-(5'-phospho-D-ribitylamino)uracil <=> 5-Amino-6-(1-D-ribitylamino)uracil. Reaction R07280. No gene is listed for this step.
5. New starting compound: D-Ribulose 5-phosphate <=> L-3,4-Dihydroxybutan-2-one 4-phosphate. D-Ribulose 5-phosphate <=> L-3,4-Dihydroxybutan-2-one 4-phosphate + Formate (R07281, EC 4.1.99.12). Catalysed by 3,4-dihydroxy 2-butanone 4-phosphate synthase / GTP cyclohydrolase II: GYM62_09490.
6. 5-Amino-6-(1-D-ribitylamino)uracil + L-3,4-Dihydroxybutan-2-one 4-phosphate <=> 6,7-Dimethyl-8-(D-ribityl)lumazine. 5-Amino-6-(1-D-ribitylamino)uracil + L-3,4-Dihydroxybutan-2-one 4-phosphate <=> 6,7-Dimethyl-8-(D-ribityl)lumazine + 2 H2O + Orthophosphate (R04457, EC 2.5.1.78). Catalysed by 6,7-dimethyl-8-ribityllumazine synthase: GYM62_18335.
7. 6,7-Dimethyl-8-(D-ribityl)lumazine <=> Riboflavin. 2 6,7-Dimethyl-8-(D-ribityl)lumazine <=> Riboflavin + 5-Amino-6-(1-D-ribitylamino)uracil (R00066, EC 2.5.1.9). Catalysed by riboflavin synthase: GYM62_07645.
8. Riboflavin <=> FMN. ATP + Riboflavin <=> ADP + FMN (R00549, EC 2.7.1.26). Catalysed by riboflavin kinase / FMN adenylyltransferase: GYM62_06880.
9. FMN <=> FAD. ATP + FMN <=> Diphosphate + FAD (R00161, EC 2.7.7.2). Catalysed by riboflavin kinase / FMN adenylyltransferase: GYM62_06880.

[Menaquinone biosynthesis, chorismate (+ polyprenyl-PP) => menaquinol (module M00116, partly present)]
1. Chorismate <=> Isochorismate (R01717, EC 5.4.4.2). Catalysed by isochorismate synthase: GYM62_04405.
2. Isochorismate <=> 2-Succinyl-5-enolpyruvyl-6-hydroxy-3-cyclohexene-1-carboxylate. Isochorismate + 2-Oxoglutarate <=> 2-Succinyl-5-enolpyruvyl-6-hydroxy-3-cyclohexene-1-carboxylate + CO2 (R08165, EC 2.2.1.9). Catalysed by 2-succinyl-5-enolpyruvyl-6-hydroxy-3-cyclohexene-1-carboxylate synthase: menD (GYM62_04400).
3. 2-Succinyl-5-enolpyruvyl-6-hydroxy-3-cyclohexene-1-carboxylate <=> (1R,6R)-6-Hydroxy-2-succinylcyclohexa-2,4-diene-1-carboxylate. Reaction R08166. No gene is listed for this step.
4. (1R,6R)-6-Hydroxy-2-succinylcyclohexa-2,4-diene-1-carboxylate <=> 2-Succinylbenzoate. 2-Succinylbenzoate + H2O <=> (1R,6R)-6-Hydroxy-2-succinylcyclohexa-2,4-diene-1-carboxylate (R04031, EC 4.2.1.113). Catalysed by o-succinylbenzoate synthase: menC (GYM62_03245).
5. 2-Succinylbenzoate <=> 2-Succinylbenzoyl-CoA. ATP + 2-Succinylbenzoate + CoA <=> AMP + Diphosphate + 2-Succinylbenzoyl-CoA (R04030, EC 6.2.1.26). Catalysed by o-succinylbenzoate---CoA ligase: GYM62_04770.
6. 2-Succinylbenzoyl-CoA <=> 1,4-Dihydroxy-2-naphthoyl-CoA. 2-Succinylbenzoyl-CoA <=> 1,4-Dihydroxy-2-naphthoyl-CoA + H2O (R07263, EC 4.1.3.36). Catalysed by naphthoate synthase: GYM62_04775.
7. 1,4-Dihydroxy-2-naphthoyl-CoA <=> 1,4-Dihydroxy-2-naphthoate. 1,4-Dihydroxy-2-naphthoyl-CoA + H2O <=> 1,4-Dihydroxy-2-naphthoate + CoA (R07262, EC 3.1.2.28). Catalysed by 1,4-dihydroxy-2-naphthoyl-CoA hydrolase: GYM62_04410.
8. 1,4-Dihydroxy-2-naphthoate + all-trans-Polyprenyl diphosphate <=> Demethylmenaquinol. all-trans-Polyprenyl diphosphate + 1,4-Dihydroxy-2-naphthoate <=> Demethylmenaquinol + Diphosphate + CO2 (R10757, EC 2.5.1.74). Catalysed by 1,4-dihydroxy-2-naphthoate polyprenyltransferase: GYM62_07805.
9. Demethylmenaquinol <=> Menaquinol. Demethylmenaquinol + S-Adenosyl-L-methionine <=> Menaquinol + S-Adenosyl-L-homocysteine (R09736, EC 2.1.1.163). Catalysed by demethylmenaquinone methyltransferase / 2-methoxy-6-polyprenyl-1,4-benzoquinol methylase: ubiE (GYM62_15525).

[C5 isoprenoid biosynthesis, non-mevalonate pathway (module M00096, partly present)]
1. D-Glyceraldehyde 3-phosphate + Pyruvate <=> 1-Deoxy-D-xylulose 5-phosphate. Pyruvate + D-Glyceraldehyde 3-phosphate <=> 1-Deoxy-D-xylulose 5-phosphate + CO2 (R05636, EC 2.2.1.7). Catalysed by 1-deoxy-D-xylulose-5-phosphate synthase: dxs (GYM62_18895).
2. 1-Deoxy-D-xylulose 5-phosphate <=> 2-C-Methyl-D-erythritol 4-phosphate. 2-C-Methyl-D-erythritol 4-phosphate + NADP+ <=> 1-Deoxy-D-xylulose 5-phosphate + NADPH + H+ (R05688, EC 1.1.1.267). Catalysed by 1-deoxy-D-xylulose-5-phosphate reductoisomerase: GYM62_02570.
3. 2-C-Methyl-D-erythritol 4-phosphate <=> 4-(Cytidine 5'-diphospho)-2-C-methyl-D-erythritol. 2-C-Methyl-D-erythritol 4-phosphate + CTP <=> 4-(Cytidine 5'-diphospho)-2-C-methyl-D-erythritol + Diphosphate (R05633, EC 2.7.7.60). Catalysed by 2-C-methyl-D-erythritol 4-phosphate cytidylyltransferase: GYM62_00840.
4. 4-(Cytidine 5'-diphospho)-2-C-methyl-D-erythritol <=> 2-Phospho-4-(cytidine 5'-diphospho)-2-C-methyl-D-erythritol. 4-(Cytidine 5'-diphospho)-2-C-methyl-D-erythritol + ATP <=> 2-Phospho-4-(cytidine 5'-diphospho)-2-C-methyl-D-erythritol + ADP (R05634, EC 2.7.1.148). Catalysed by 4-diphosphocytidyl-2-C-methyl-D-erythritol kinase: GYM62_00530.
5. 2-Phospho-4-(cytidine 5'-diphospho)-2-C-methyl-D-erythritol <=> 2-C-Methyl-D-erythritol 2,4-cyclodiphosphate. 2-Phospho-4-(cytidine 5'-diphospho)-2-C-methyl-D-erythritol <=> 2-C-Methyl-D-erythritol 2,4-cyclodiphosphate + CMP (R05637, EC 4.6.1.12). Catalysed by 2-C-methyl-D-erythritol 2,4-cyclodiphosphate synthase: GYM62_20125.
6. 2-C-Methyl-D-erythritol 2,4-cyclodiphosphate <=> 1-Hydroxy-2-methyl-2-butenyl 4-diphosphate. 2-C-Methyl-D-erythritol 2,4-cyclodiphosphate + 2 Reduced ferredoxin <=> 1-Hydroxy-2-methyl-2-butenyl 4-diphosphate + H2O + 2 Oxidized ferredoxin (R08689, EC 1.17.7.1). Catalysed by (E)-4-hydroxy-3-methylbut-2-enyl-diphosphate synthase: ispG (GYM62_02390). Alternatively: 1-Hydroxy-2-methyl-2-butenyl 4-diphosphate + H2O + Oxidized flavodoxin <=> 2-C-Methyl-D-erythritol 2,4-cyclodiphosphate + Reduced flavodoxin (R10859, EC 1.17.7.3). Catalysed by (E)-4-hydroxy-3-methylbut-2-enyl-diphosphate synthase: ispG.
7. 1-Hydroxy-2-methyl-2-butenyl 4-diphosphate <=> Isopentenyl diphosphate. 1-Hydroxy-2-methyl-2-butenyl 4-diphosphate + 2 Reduced ferredoxin + 2 H+ <=> Isopentenyl diphosphate + 2 Oxidized ferredoxin + H2O (R05884, EC 1.17.7.4). Catalysed by 4-hydroxy-3-methylbut-2-en-1-yl diphosphate reductase: GYM62_00380, GYM62_17080.
8. Isopentenyl diphosphate <=> Dimethylallyl diphosphate. Reaction R01123. No gene is listed for this step.

[Siroheme biosynthesis, glutamyl-tRNA => siroheme (module M00846, partly present)]
1. L-Glutamyl-tRNA(Glu) <=> (S)-4-Amino-5-oxopentanoate. Reaction R04109 (GYM62_05485), as in step 2 of module M00121.
2. (S)-4-Amino-5-oxopentanoate <=> 5-Aminolevulinate. Reaction R02272 (hemL), as in step 3 of module M00121.
3. 5-Aminolevulinate <=> Porphobilinogen. Reaction R00036 (hemB), as in step 4 of module M00121.
4. Porphobilinogen <=> Hydroxymethylbilane. Reaction R00084 (hemC), as in step 5 of module M00121.
5. Hydroxymethylbilane <=> Uroporphyrinogen III. Reaction R03165 (GYM62_15835), as in step 6 of module M00121.
